Valine, leucine and isoleucine biosynthesis in an organism or community that the file does not name
Subsystem of iGD1348_working (diCenzo-GC/ViNE_Reconstruction), a genome-scale metabolic model of an organism or community that the file does not name. It holds 9 reactions and 6 genes.
The model file names no subsystems; reactions are grouped by the subsystem or pathway that their identifiers have in BiGG, VMH, KEGG or MetaCyc, so a group may be only a fragment of its pathway.

1. (S)-2-aceto-2-hydroxybutanoate reductoisomerase reaction 1 (rxn03436), EC 1.1.1.86, 5.4.99.3
   2-Aceto-2-hydroxybutanoate <=> (R)-3-Hydroxy-3-methyl-2-oxopentanoate  (cytosol)
   Genes: smc04346
   Note: PROTEIN_ASSOCIATION:IlvC;KEGG_RID:R05069;PROTEIN_CLASS:1.1.1.86;SUPPORT_LEVEL:Experimental;REFERENCES:de las Nieves Peltzer et al 2008; diCenzo et al 2018a

2. (S)-2-aceto-2-hydroxybutanoate reductoisomerase reaction 2 (rxn03435), EC 1.1.1.86
   NADP + 2,3-Dihydroxy-3-methylvalerate <=> NADPH + H+ + (R)-3-Hydroxy-3-methyl-2-oxopentanoate  (cytosol)
   Genes: smc04346
   Note: PROTEIN_ASSOCIATION:IlvC;KEGG_RID:R05068;PROTEIN_CLASS:1.1.1.86;SUPPORT_LEVEL:Experimental;REFERENCES:de las Nieves Peltzer et al 2008; diCenzo et al 2018a

3. (R)-2 3-dihydroxy-3-methylpentanoate dehydratase (rxn03437), EC 4.2.1.9
   2,3-Dihydroxy-3-methylvalerate => H2O + 3MOP  (cytosol)
   Genes: smc04045
   Note: PROTEIN_ASSOCIATION:IlvD2;KEGG_RID:R05070;PROTEIN_CLASS:4.2.1.9;SUPPORT_LEVEL:Experimental;REFERENCES:de las Nieves Peltzer et al 2008; diCenzo et al 2018a

4. (R)-2 3-dihydroxy-3-methylbutanoate oxidoreductase (rxn03068), EC 1.1.1.86
   NADP + 2,3-Dihydroxy-isovalerate <=> NADPH + H+ + 2-Oxo-3-hydroxyisovalerate  (cytosol)
   Genes: smc04346
   Note: PROTEIN_ASSOCIATION:IlvC;KEGG_RID:R04440;PROTEIN_CLASS:1.1.1.86;SUPPORT_LEVEL:Experimental;REFERENCES:de las Nieves Peltzer et al 2008; diCenzo et al 2018a

5. 2-isopropylmalate synthase (rxn00902), EC 2.3.3.13, 4.1.3.12
   H2O + Acetyl-CoA + 3-Methyl-2-oxobutanoate => CoA + H+ + 2-Isopropylmalate  (cytosol)
   Genes: smc02717
   Note: PROTEIN_ASSOCIATION:LeuA1;KEGG_RID:R01213;PROTEIN_CLASS:4.1.3.12;SUPPORT_LEVEL:Experimental;REFERENCES:Sanjuán-Pinilla et al 2002; de las Nieves Peltzer et al 2008

6. 2-isopropylmalate isomerase (rxn02789), EC 4.2.1.33
   2-Isopropylmalate <=> H2O + 2-Isopropylmaleate  (cytosol)
   Genes: smc03795 and smc03823
   Note: PROTEIN_ASSOCIATION:(LeuD and LeuC);KEGG_RID:R03968;PROTEIN_CLASS:4.2.1.33;SUPPORT_LEVEL:Experimental;REFERENCES:de las Nieves Peltzer et al 2008; diCenzo et al 2018a

7. 3-Isopropylmalate hydro-lyase (rxn02811), EC 4.2.1.33
   3-Isopropylmalate <=> H2O + 2-Isopropylmaleate  (cytosol)
   Genes: smc03823 and smc03795
   Note: PROTEIN_ASSOCIATION:(LeuC and LeuD);KEGG_RID:R04001;PROTEIN_CLASS:4.2.1.33;SUPPORT_LEVEL:Experimental;REFERENCES:de las Nieves Peltzer et al 2008; diCenzo et al 2018a

8. 3-isopropylmalate dehydrogenase (rxn03062), EC 1.1.1.85
   NAD + 3-Isopropylmalate <=> NADH + H+ + 2-isopropyl-3-oxosuccinate  (cytosol)
   Genes: smc04405
   Note: PROTEIN_ASSOCIATION:LeuB;KEGG_RID:R04426;PROTEIN_CLASS:1.1.1.85;SUPPORT_LEVEL:Experimental;REFERENCES:de las Nieves Peltzer et al 2008; diCenzo et al 2018a

9. 2-Oxo-4-methyl-3-carboxypentanoate decarboxylation (rxn01208)
   H+ + 2-isopropyl-3-oxosuccinate => CO2 + 4MOP  (cytosol)
   Genes: none (spontaneous)
   Note: PROTEIN_ASSOCIATION:Spontaneous;KEGG_RID:R01652;PROTEIN_CLASS:;SUPPORT_LEVEL:;REFERENCES:

Genes: smc04346, smc04045, smc02717, smc03795, smc03823, smc04405